One subsystem of KBase model GCF_000024885.1, a genome-scale metabolic model of Sulfurospirillum deleyianum DSM 6946: 4 reactions and 6 genes.
The model file names no subsystems; reactions are grouped by the subsystem or pathway that their identifiers have in BiGG, VMH, KEGG or MetaCyc, so a group may be only a fragment of its pathway.

- Glucose-1-phosphate + TTP ⇌ PPi + dTDPglucose in the cytosol. dTTP:alpha-D-glucose-1-phosphate thymidylyltransferase (EC 2.7.7.24), encoded by SDEL_RS09040 and SDEL_RS09100.
- dTDPglucose → H2O + dTDP-4-oxo-6-deoxy-D-glucose in the cytosol. dTDPglucose 4,6-hydro-lyase (EC 4.2.1.46), encoded by SDEL_RS11215 and SDEL_RS09095 and SDEL_RS09035.
- dTDP-4-oxo-6-deoxy-D-glucose ⇌ dTDP-4-oxo-L-rhamnose in the cytosol. dTDP-4-dehydro-6-deoxy-D-glucose 3,5-epimerase (EC 5.1.3.13), encoded by SDEL_RS08960.
- NADPH + H+ + dTDP-4-oxo-L-rhamnose → NADP + dTDP-rhamnose in the cytosol. dTDP-6-deoxy-L-mannose:NADP+ 4-oxidoreductase (EC 1.1.1.133), no gene assigned.

Subsystem: Streptomycin biosynthesis